One subsystem of 1338035.3 (emmamglass/PATHGENN), a genome-scale metabolic model of Campylobacter jejuni 32488: 18 reactions and 21 genes.
The model file names no subsystems; reactions are grouped by the subsystem or pathway that their identifiers have in BiGG, VMH, KEGG or MetaCyc, so a group may be only a fragment of its pathway.
Gene identifiers with a prefix, such as cje:Cj0716, appear to be sequence matches in KEGG and can belong to other species.

1. Dahpsyn-Rxn.N, EC 2.5.1.54, 4.1.2.15
   D-Erythrose4-phosphate + H2O + Phosphoenolpyruvate -> DAHP + Phosphate  (cytosol)
   Genes: cje:Cj0716

2. 3-Dehydroquinate-Synthase-Rxn.D, EC 4.2.3.4
   DAHP -> 5-Dehydroquinate + Phosphate  (cytosol)
   Genes: cjz:M635_00505

3. 3-DEHYDROQUINATE-DEHYDRATASE-RXN, EC 4.2.1.10
   5-Dehydroquinate <-> H2O + 3-Dehydroshikimate  (cytosol)
   Genes: cje:Cj0066c

4. Shikimate 5-Dehydrogenase, EC 1.1.1.25, 1.1.1.282
   Shikimate + NADP <-> 3-Dehydroshikimate + NADPH + H+  (cytosol)
   Genes: cji:CJSA_0378

5. L-Arogenate hydro-lyase (decarboxylating), EC 4.2.1.51, 4.2.1.91
   Pretyrosine + H+ -> L-Phenylalanine + H2O + CO2  (cytosol)
   Genes: peg:E5R92_00700 or mgry:MSR1_10190 or cjz:M635_05880 or ror:RORB6_24320 or pub:SAR11_1068

6. ATP:shikimate 3-phosphotransferase, EC 2.7.1.71
   ATP + Shikimate <-> ADP + H+ + 3-phosphoshikimate  (cytosol)
   Genes: cjl:PJ17_01880

7. 3-Phosphoshikimate 1-Carboxyvinyltransferase, EC 2.5.1.19
   3-phosphoshikimate + Phosphoenolpyruvate -> 5-O--1-Carboxyvinyl-3-phosphoshikimate + Phosphate  (cytosol)
   Genes: cje:Cj0895c

8. Chorismate Synthase, EC 4.2.3.5
   5-O--1-Carboxyvinyl-3-phosphoshikimate -> Phosphate + Chorismate  (cytosol)
   Genes: cje:Cj1634c

9. ANS, EC 4.1.3.27
   L-Glutamine + Chorismate -> Anthranilate + Pyruvate + L-Glutamate + H+  (cytosol)
   Genes: fgu:SD28_04440 or cje:Cj0345 or cjj:CJJ81176_0370

10. ANPRT, EC 2.4.2.18
   Anthranilate + PRPP -> PPi + H+ + N-5-phosphoribosyl-anthranilate  (cytosol)
   Genes: daa:AKL17_1428 or cjj:CJJ81176_0370

11. Pra Isomerase, EC 5.3.1.24
   N-5-phosphoribosyl-anthranilate <-> 1-(2-carboxyphenylamino)-1-deoxyribulose 5-phosphate  (cytosol)
   Genes: cje:Cj0347

12. 1-(2-Carboxyphenylamino)-1-deoxy-D-ribulose-5-phosphate, EC 4.1.1.48
   H+ + 1-(2-carboxyphenylamino)-1-deoxyribulose 5-phosphate -> H2O + CO2 + Indoleglycerol phosphate  (cytosol)
   Genes: cje:Cj0498

13. (1S,2R)-1-C-(Indol-3-Yl)Glycerol 3-Phosphate D-Glyceraldehyde-3-Phosphate-Lyase, EC 4.1.2.8, 4.2.1.20
   Indoleglycerol phosphate <-> indol + Glyceraldehyde3-phosphate  (cytosol)
   Genes: cje:Cj0348 or cje:Cj0349

14. L-Serine hydro-lyase (adding indoleglycerol-phosphate), EC 4.2.1.122, 4.2.1.20
   L-Serine + indol -> L-Tryptophan + H2O  (cytosol)
   Genes: cje:Cj0348 or cje:Cj0349

15. Chorismate Pyruvate-Lyase (Amino-Accepting; Anthranilate-Forming), EC 4.1.3.27
   NH3 + Chorismate -> H2O + Pyruvate + H+ + Anthranilate  (cytosol)
   Genes: fgu:SD28_04440 or cje:Cj0345 or cjj:CJJ81176_0370

16. Chorismate Mutase, EC 5.4.99.5
   Chorismate -> Prephenate  (cytosol)
   Genes: cjz:M635_05880

17. Prephenate Dehydratase, EC 4.2.1.51, 4.2.1.91
   Prephenate + H+ -> Phenylpyruvate + H2O + CO2  (cytosol)
   Genes: peg:E5R92_00700 or mgry:MSR1_10190 or cjz:M635_05880 or ror:RORB6_24320 or pub:SAR11_1068

18. Prephenate Dehydrogenase, EC 1.3.1.12
   NAD + Prephenate -> NADH + CO2 + p-hydroxyphenylpyruvate  (cytosol)
   Genes: cju:C8J_0123

Subsystem: Phenylalanine, tyrosine and tryptophan biosynthesis